FNEB7-bin-4 (celawson87/reverseEcology): Terpenoid backbone biosynthesis
Organism: an organism or community that the file does not name
12 reactions and 10 genes.
The model file names no subsystems; reactions are grouped by the subsystem or pathway that their identifiers have in BiGG, VMH, KEGG or MetaCyc, so a group may be only a fragment of its pathway.

reaction | equation | compartment | EC | gene rule | PMID
dimethyallyl diphosphate:NADP+ oxidoreductase | NADPH + H+ + 1-Hydroxy-2-methyl-2-butenyl 4-diphosphate => H2O + NADP + DMAPP | cytosol | 1.17.1.2 | FNEB7-bin-4_CDS_3900 | -
Isopentenyl-diphosphate delta3-delta2-isomerase | Isopentenyldiphosphate <=> DMAPP | cytosol | 5.3.3.2 | FNEB7-bin-4_CDS_2978 | -
Dimethylallyl-diphosphate:isopentenyl-diphosphate | Isopentenyldiphosphate + DMAPP => PPi + H+ + Geranyldiphosphate | cytosol | 2.5.1.1 | FNEB7-bin-4_CDS_3766 or FNEB7-bin-4_CDS_2979 | -
Geranyl-diphosphate:isopentenyl-diphosphate geranyltrans-transferase | Isopentenyldiphosphate + Geranyldiphosphate => PPi + H+ + Farnesyldiphosphate | cytosol | 2.5.1.10 | FNEB7-bin-4_CDS_4112 or (FNEB7-bin-4_CDS_3766 or FNEB7-bin-4_CDS_2979) | -
trans trans Farnesyl diphosphate isopentenyl diphosphate farnesyltranstransferase | Isopentenyldiphosphate + Farnesyldiphosphate => PPi + H+ + Geranylgeranyl diphosphate | cytosol | 2.5.1.29 | FNEB7-bin-4_CDS_4112 or (FNEB7-bin-4_CDS_2979 or FNEB7-bin-4_CDS_3766) or FNEB7-bin-4_CDS_2980 | -
1-Deoxy-D-xylulose-5-phosphate isomeroreductase | NADP + 2-C-methyl-D-erythritol4-phosphate <=> NADPH + H+ + 1-deoxy-D-xylulose5-phosphate | cytosol | 1.1.1.267 | FNEB7-bin-4_CDS_4673 | -
ATP 4 Cytidine 5 diphospho 2 C methyl D erythritol 2 phosphotransferase | ATP + 4--cytidine5-diphospho-2-C-methyl-D-erythritol <=> ADP + H+ + 2-phospho-4--cytidine5-diphospho-2-C-methyl-D-erythritol | cytosol | 2.7.1.148 | FNEB7-bin-4_CDS_4778 | -
2 Phospho 4 cytidine 5 diphospho 2 C methyl D erythritol CMP lyase cyclizing | 2-phospho-4--cytidine5-diphospho-2-C-methyl-D-erythritol <=> CMP + 2-C-methyl-D-erythritol2-4-cyclodiphosphate | cytosol | 4.6.1.12 | FNEB7-bin-4_CDS_680 | -
1-hydroxy-2-methyl-2-(E)-butenyl 4-diphosphate reductase (dmpp) | NADH + H+ + 1-Hydroxy-2-methyl-2-butenyl 4-diphosphate => H2O + NAD + DMAPP | cytosol | 1.17.1.2 | FNEB7-bin-4_CDS_3900 | -
ATP:(R)-mevalonate 5-phosphotransferase | ATP + Mevalonic acid <=> ADP + H+ + 5-phosphomevalonate | cytosol | 2.7.1.36 | FNEB7-bin-4_CDS_4664 | -
isopentenyl diphosphate NAD oxidoreductase | NADH + H+ + 1-Hydroxy-2-methyl-2-butenyl 4-diphosphate => H2O + NAD + Isopentenyldiphosphate | cytosol | 1.17.1.2 | FNEB7-bin-4_CDS_3900 | -
isopentenyl-diphosphate:NAD(P)+ oxidoreductase | NADPH + H+ + 1-Hydroxy-2-methyl-2-butenyl 4-diphosphate => H2O + NADP + Isopentenyldiphosphate | cytosol | 1.17.1.2 | FNEB7-bin-4_CDS_3900 | -

Genes: FNEB7-bin-4_CDS_3900, FNEB7-bin-4_CDS_4112, FNEB7-bin-4_CDS_2979, FNEB7-bin-4_CDS_3766, FNEB7-bin-4_CDS_2980, FNEB7-bin-4_CDS_4673, FNEB7-bin-4_CDS_2978, FNEB7-bin-4_CDS_680, FNEB7-bin-4_CDS_4778, FNEB7-bin-4_CDS_4664